Glycerol and Glycerol-3-phosphate Uptake and Utilization in an organism or community that the file does not name
Subsystem of TBepi2754Balanced (celawson87/reverseEcology), a genome-scale metabolic model of an organism or community that the file does not name. It holds 4 reactions and 2 genes.

1. sn-Glycero-3-phosphoethanolamine glycerophosphohydrolase (rxn01073), EC 3.1.4.2, 3.1.4.46
   H2O + Glycerophosphoethanolamine => Glycerol-3-phosphate + Aminoethanol  (cytoplasm)
   Genes: kb|g.236047.CDS.1076

2. sn-Glycerol ABC transport (rxn05158), EC 3.6.3.20, 7.6.2.j
   ATP [cytoplasm] + H2O [cytoplasm] + Glycerol-3-phosphate [extracellular] => ADP [cytoplasm] + H+ [cytoplasm] + Phosphate [cytoplasm] + Glycerol-3-phosphate [cytoplasm]
   Genes: kb|g.236047.CDS.239

3. Glycerophosphodiester phosphodiesterase (Glycerophosphoglycerol) (rxn08669), EC 3.1.4.46
   H2O + Glycerophosphoglycerol => Glycerol-3-phosphate + Glycerol  (cytoplasm)
   Genes: kb|g.236047.CDS.1076

4. sn-Glycero-3-phosphocholine glycerophosphohydrolase (rxn00758), EC 3.1.4.2, 3.1.4.46
   H2O + Glycerophosphocholine => Glycerol-3-phosphate + Choline  (cytoplasm)
   Genes: kb|g.236047.CDS.1076

Genes: kb|g.236047.CDS.1076, kb|g.236047.CDS.239